Drug metabolism - other enzymes in Helicobacter pylori PMSS1
Subsystem of 1431450.3 (emmamglass/PATHGENN), a genome-scale metabolic model of Helicobacter pylori PMSS1. It holds 4 reactions and 4 genes.
The model file names no subsystems; reactions are grouped by the subsystem or pathway that their identifiers have in BiGG, VMH, KEGG or MetaCyc, so a group may be only a fragment of its pathway.
Gene identifiers with a prefix, such as hpy:HP0829, appear to be sequence matches in KEGG and can belong to other species.

1. 6-thioinosine 5'-monophosphate:NAD+ oxidoreductase (rxn11768_c), EC 1.1.1.205
   6-Thioinosine 5'-monophosphate + H2O + NAD <-> 6-Thioxanthine 5'-monophosphate + NADH + H+  (cytosol)
   Genes: hpy:HP0829

2. 6-Thioxanthine 5'-Monophosphate:L-Glutamine Amido-Ligase (Amp-Forming) (rxn11772_c), EC 6.3.5.2
   H2O + ATP + L-Glutamine + 6-Thioxanthine 5'-monophosphate <-> 6-Thioguanosine monophosphate + PPi + AMP + L-Glutamate + 3 H+  (cytosol)
   Genes: hpg:HPG27_988

3. 5'-deoxy-5-fluorocytidine aminohydrolase (rxn11749_c), EC 3.5.4.5
   5'-Deoxy-5-fluorocytidine + H2O + H+ <-> Doxifluridine + NH3  (cytosol)
   Genes: dau:Daud_2046

4. alpha-fluoro-beta-ureidopropionic acid amidohydrolase (rxn11756_c), EC 3.5.1.6
   2-Fluoro-3-ureidopropionic acid + H2O + 2 H+ -> alpha-Fluoro-beta-alanine + CO2 + NH3  (cytosol)
   Genes: hhe:HH_1352

Genes: hpy:HP0829, dau:Daud_2046, hpg:HPG27_988, hhe:HH_1352